GALACTOSE METABOLISM in an organism or community that the file does not name
Subsystem of AUG15_reduced_model_CF_ZeLa_P2_Bio146 (LewisLabUCSD/iCHO3K), a genome-scale metabolic model of an organism or community that the file does not name. It holds 10 reactions and 17 genes.

1. GapFill-R01100
   h2o + lactose <-> d-glucose + d-galactose  (cytosol)
   Genes: Lct

2. galactokinase (GALK)
   atp c10h12n5o13p3 + d-galactose -> H+ + adp c10h12n5o10p2 + alpha-d-galactose 1-phosphate  (cytosol)
   Genes: Galk1 or Galk2

3. BiGGRxn35 (GALT), EC 2.7.7.10, 2.7.7.64
   H+ + Uridine 5'-triphosphate + alpha-d-galactose 1-phosphate <-> diphosphate + udpgalactose  (cytosol)
   Genes: Galt

4. UDPglucose 4-epimerase (UDPG4E), EC 5.1.3.2
   udpglucose <-> udpgalactose  (cytosol)
   Genes: Gale or LOC100759306

5. UDPglucose--hexose-1-phosphate uridylyltransferase (UGLT), EC 2.7.7.12
   udpglucose + alpha-d-galactose 1-phosphate <-> d-glucose 1-phosphate + udpgalactose  (cytosol)
   Genes: Galt

6. UTP-glucose-1-phosphate uridylyltransferase (GALU)
   H+ + Uridine 5'-triphosphate + d-glucose 1-phosphate <-> diphosphate + udpglucose  (cytosol)
   Genes: Ugp2

7. D-Galactose:NADP+ 1-oxidoreductase (GALOR), EC 1.1.1.21
   H+ + NADPH + d-galactose <-> NADP+ + galactitol  (cytosol)
   Genes: Akr1b1 or Akr1b8 or Akr1a1

8. b-galactosidase, extracellular (LACZe), EC 3.2.1.108, 3.2.1.23
   h2o + lactose c12h22o11 -> d-galactose + d-glucose  (extracellular space)
   Genes: Lct or Glb1

9. b-galactosidase,lysosomal (LACZly), EC 3.2.1.108, 3.2.1.23
   h2o + lactose -> d-galactose + d-glucose  (lysosome)
   Genes: (Ctsa and Glb1 and Galns and Neu1) or (Ctsa and Glb1)

10. UDPgalactose:D-glucose 4-beta-D-galactosyltransferase, Golgi apparatus (UGALGTg), EC 2.4.1.22
   udpgalactose + d-glucose -> H+ + udp c9h11n2o12p2 + lactose c12h22o11  (Golgi apparatus)
   Genes: (B4galt1 and Lalba) or (B4galt2 and Lalba)

Genes: Galk1, Galk2, Akr1b1, Akr1b8, Akr1a1, Galt, Ugp2, Lct, Glb1, Ctsa, Galns, Neu1, Gale, LOC100759306, B4galt1, Lalba, B4galt2